One subsystem of M_xanthus_model_V5_5 (BondonMickael/M_xanthus-E_coli-Predation), a genome-scale metabolic model of an organism or community that the file does not name: 4 reactions and 4 genes.
The model file names no subsystems; reactions are grouped by the subsystem or pathway that their identifiers have in BiGG, VMH, KEGG or MetaCyc, so a group may be only a fragment of its pathway.

- Glucose-1-phosphate + H+ + UTP → PPi + UDP-glucose in the cytosol. UTP:alpha-D-glucose-1-phosphate uridylyltransferase (EC 2.7.7.9), encoded by MXAN_1425.
- H2O + 2 NAD + UDP-glucose ⇌ 3 H+ + 2 NADH + UDPglucuronate in the cytosol. UDP-glucose:NAD+ 6-oxidoreductase [c] (EC 1.1.1.22), encoded by MXAN_1048.
- 2,5-Dioxopentanoate + H2O + NADP → 2-Oxoglutarate + 2 H+ + NADPH in the cytosol. 2,5-dioxopentanoate:NADP+ 5-oxidoreductase (EC 1.2.1.3, 1.2.1.26), encoded by MXAN_6204.
- D-Xylonolactone + H2O → D-Xylonate + H+ in the cytosol. D-Xylonolactone lactonohydrolase (EC 3.1.1.68), encoded by MXAN_3250.

Genes: MXAN_1048, MXAN_1425, MXAN_6204, MXAN_3250

Subsystem: Pentose and glucuronate interconversions